Purine metabolism in Lactiplantibacillus plantarum WCFS1
Subsystem of Lbplantarum_w_media (Doeme/ISB18), a genome-scale metabolic model of Lactiplantibacillus plantarum WCFS1. It holds 4 reactions and 6 genes.
The model file names no subsystems; reactions are grouped by the subsystem or pathway that their identifiers have in BiGG, VMH, KEGG or MetaCyc, so a group may be only a fragment of its pathway.

1. deoxyadenosine kinase (DADNK), EC 2.7.1.145, 2.7.1.74, 2.7.1.76
   ATP(4-) + Deoxyadenosine → ADP + dAMP + H+  (cytosol)
   Genes: lp_1329 or lp_1011

2. deoxyguanosine kinase (DGNSK), EC 2.7.1.113, 2.7.1.145, 2.7.1.74
   ATP(4-) + Deoxyguanosine → ADP + dGMP + H+  (cytosol)
   Genes: lp_1011 or lp_1329

3. gnnuc (GNNUC), EC 3.2.2.1, 3.2.2.8
   Guanosine + H2O → Guanine + D-Ribose  (cytosol)
   Genes: lp_2591 or lp_2825 or lp_0363

4. nucleoside diphophate kinase ATPIDP (NDPK9), EC 2.7.4.6
   ATP(4-) + IDP ⇌ ADP + ITP  (cytosol)
   Genes: lp_0242